Histidine metabolism - Bacillus velezensis NAU-B3
KEGG pathway bamb00340
Organism: Bacillus velezensis NAU-B3 (Prokaryotes > Bacteria > Bacilli > Bacillus)
Projected from a reference pathway through KEGG orthologs, so not all of it need apply to this organism.
Class: Metabolism > Amino acid metabolism

[Histidine biosynthesis, PRPP => histidine (module M00026, complete in this genome)]
Step 1: 5-Phospho-alpha-D-ribose 1-diphosphate <=> 1-(5-Phospho-D-ribosyl)-ATP. 1-(5-Phospho-D-ribosyl)-ATP + Diphosphate <=> ATP + 5-Phospho-alpha-D-ribose 1-diphosphate (R01071, EC 2.4.2.17). Catalysed by ATP phosphoribosyltransferase: hisG (BAPNAU_3403); ATP phosphoribosyltransferase regulatory subunit: hisZ (BAPNAU_3404).
Step 2: 1-(5-Phospho-D-ribosyl)-ATP => Phosphoribosyl-AMP. 1-(5-Phospho-D-ribosyl)-ATP + H2O <=> Phosphoribosyl-AMP + Diphosphate (R04035, EC 3.6.1.31). Catalysed by phosphoribosyl-AMP cyclohydrolase / phosphoribosyl-ATP pyrophosphohydrolase: hisI (BAPNAU_3397).
Step 3: Phosphoribosyl-AMP => 5-(5-Phospho-D-ribosylaminoformimino)-1-(5-phosphoribosyl)-imidazole-4-carboxamide. Phosphoribosyl-AMP + H2O <=> 5-(5-Phospho-D-ribosylaminoformimino)-1-(5-phosphoribosyl)-imidazole-4-carboxamide (R04037, EC 3.5.4.19). Catalysed by phosphoribosyl-AMP cyclohydrolase / phosphoribosyl-ATP pyrophosphohydrolase: hisI.
Step 4: 5-(5-Phospho-D-ribosylaminoformimino)-1-(5-phosphoribosyl)-imidazole-4-carboxamide <=> N-(5'-Phospho-D-1'-ribulosylformimino)-5-amino-1-(5''-phospho-D-ribosyl)-4-imidazolecarboxamide (R04640, EC 5.3.1.16). Catalysed by phosphoribosylformimino-5-aminoimidazole carboxamide ribotide isomerase: hisA (BAPNAU_3399).
Step 5: N-(5'-Phospho-D-1'-ribulosylformimino)-5-amino-1-(5''-phospho-D-ribosyl)-4-imidazolecarboxamide => D-erythro-1-(Imidazol-4-yl)glycerol 3-phosphate. N-(5'-Phospho-D-1'-ribulosylformimino)-5-amino-1-(5''-phospho-D-ribosyl)-4-imidazolecarboxamide + L-Glutamine <=> D-erythro-1-(Imidazol-4-yl)glycerol 3-phosphate + 1-(5'-Phosphoribosyl)-5-amino-4-imidazolecarboxamide + L-Glutamate (R04558, EC 4.3.2.10). Catalysed by imidazole glycerol-phosphate synthase subunit HisF: hisF (BAPNAU_3398); imidazole glycerol-phosphate synthase subunit HisH: hisH (BAPNAU_3400).
Step 6: D-erythro-1-(Imidazol-4-yl)glycerol 3-phosphate => 3-(Imidazol-4-yl)-2-oxopropyl phosphate. D-erythro-1-(Imidazol-4-yl)glycerol 3-phosphate <=> 3-(Imidazol-4-yl)-2-oxopropyl phosphate + H2O (R03457, EC 4.2.1.19). Catalysed by imidazoleglycerol-phosphate dehydratase: hisB (BAPNAU_3401).
Step 7: 3-(Imidazol-4-yl)-2-oxopropyl phosphate <=> L-Histidinol phosphate. L-Histidinol phosphate + 2-Oxoglutarate <=> 3-(Imidazol-4-yl)-2-oxopropyl phosphate + L-Glutamate (R03243, EC 2.6.1.9). Catalysed by histidinol-phosphate aminotransferase: hisC (BAPNAU_1509).
Step 8: L-Histidinol phosphate => L-Histidinol. L-Histidinol phosphate + H2O <=> L-Histidinol + Orthophosphate (R03013, EC 3.1.3.15). Catalysed by histidinol-phosphatase (PHP family): hisJ (BAPNAU_0895).
Step 9: L-Histidinol => L-Histidinal. L-Histidinol + NAD+ <=> L-Histidinal + NADH + H+ (R03012, EC 1.1.1.23). Catalysed by histidinol dehydrogenase: hisD (BAPNAU_3402).
Step 10: L-Histidinal => L-Histidine. L-Histidinal + H2O + NAD+ <=> L-Histidine + NADH + H+ (R01163, EC 1.1.1.23). Catalysed by histidinol dehydrogenase: hisD.

[Histidine degradation, histidine => N-formiminoglutamate => glutamate (module M00045, complete in this genome)]
Step 1: L-Histidine => Urocanate. L-Histidine <=> Urocanate + Ammonia (R01168, EC 4.3.1.3). Catalysed by histidine ammonia-lyase: hutH (BAPNAU_3834).
Step 2: Urocanate => 4-Imidazolone-5-propanoate. 4-Imidazolone-5-propanoate <=> Urocanate + H2O (R02914, EC 4.2.1.49). Catalysed by urocanate hydratase: hutU (BAPNAU_3835).
Step 3: 4-Imidazolone-5-propanoate => N-Formimino-L-glutamate. 4-Imidazolone-5-propanoate + H2O <=> N-Formimino-L-glutamate (R02288, EC 3.5.2.7). Catalysed by imidazolonepropionase: hutI (BAPNAU_3836).
Step 4: N-Formimino-L-glutamate => N-Formyl-L-glutamate. Reaction R02286. No gene is listed for this step.
Step 5: N-Formyl-L-glutamate => L-Glutamate. Reaction R00525. No gene is listed for this step.
  Alternative to steps 4-5: N-Formimino-L-glutamate => L-Glutamate. N-Formimino-L-glutamate + H2O <=> L-Glutamate + Formamide (R02285, EC 3.5.3.8). Catalysed by formiminoglutamase: hutG (BAPNAU_3837).

[Further reactions]
  Imidazole-4-acetaldehyde => Imidazole-4-acetate. Imidazole-4-acetaldehyde + NAD+ + H2O <=> Imidazole-4-acetate + NADH + H+ (R04065, EC 1.2.1.3). Catalysed by aldehyde dehydrogenase (NAD+): ywdH (BAPNAU_0889), dhaS (BAPNAU_1840), aldX (BAPNAU_3879).

[Modules complete in this genome]
  Histidine biosynthesis, PRPP => histidine (M00026)
  Histidine degradation, histidine => N-formiminoglutamate => glutamate (M00045)
